AGORA2 Pediococcus acidilactici D3: Ubiquinone and other terpenoid-quinone biosynthesis
Organism: Pediococcus acidilactici D3
12 reactions.
Reactions are grouped by the subsystem they have in other AGORA2 strains.

1. Hydroxybenzoate octaprenyltransferase (HBZOPT), EC 2.5.1.39
   4-hydroxybenzoate + all-trans-Octaprenyl diphosphate -> 3-Octaprenyl-4-hydroxybenzoate + Diphosphate  (cytoplasm)

2. Octaprenyl-hydroxybenzoate decarboxylase (OPHBDC), EC 4.1.1.-
   3-Octaprenyl-4-hydroxybenzoate + proton -> 2-Octaprenylphenol + Carbon dioxide  (cytoplasm)

3. 2-Octaprenylphenol hydroxylase (anaerobic) (OPHHX3)
   2-Octaprenylphenol + 2 ATP + 3 Water + Nicotinamide adenine dinucleotide -> 2-Octaprenyl-6-hydroxyphenol + 2 ADP + 3 proton + Nicotinamide adenine dinucleotide - reduced + 2 hydrogenphosphate  (cytoplasm)

4. 2-octaprenyl-6-hydroxyphenol methylase (OHPHM), EC 2.1.1.222, 2.1.1.64
   2-Octaprenyl-6-hydroxyphenol + S-Adenosyl-L-methionine -> 2-Octaprenyl-6-methoxyphenol + S-Adenosyl-L-homocysteine + proton  (cytoplasm)

5. 2-octaprenyl-6-methoxyphenol hydroxylase (anaerobic) (OMPHHX3), EC 1.14.13.-
   2-Octaprenyl-6-methoxyphenol + 2 ATP + 3 Water + Nicotinamide adenine dinucleotide -> 2-Octaprenyl-6-methoxy-1,4-benzoquinol + 2 ADP + 3 proton + Nicotinamide adenine dinucleotide - reduced + 2 hydrogenphosphate  (cytoplasm)

6. 2-Octaprenyl-6-methoxy-benzoquinol methylase (OMBZLM), EC 2.1.1.201
   2-Octaprenyl-6-methoxy-1,4-benzoquinol + S-Adenosyl-L-methionine -> 2-Octaprenyl-3-methyl-6-methoxy- 1,4-benzoquinol + S-Adenosyl-L-homocysteine + proton  (cytoplasm)

7. 2-Octaprenyl-3-methyl-6-methoxy-1,4-benzoquinol hydroxylase (anaerobic) (OMMBLHX3), EC 1.14.13.-
   2-Octaprenyl-3-methyl-6-methoxy- 1,4-benzoquinol + 2 ATP + 3 Water + Nicotinamide adenine dinucleotide -> 2-Octaprenyl-3-methyl-5-hydroxy-6-methoxy-1,4-benzoquinol + 2 ADP + 3 proton + Nicotinamide adenine dinucleotide - reduced + 2 hydrogenphosphate  (cytoplasm)

8. 3-Dimethylubiquinonol 3-methyltransferase (DMQMT), EC 2.1.1.64
   2-Octaprenyl-3-methyl-5-hydroxy-6-methoxy-1,4-benzoquinol + S-Adenosyl-L-methionine -> S-Adenosyl-L-homocysteine + proton + Ubiquinol-8  (cytoplasm)

9. S-adenosylmethione:2-demthylmenaquinone methyltransferase (menaquinone 7), reversed (AMMQT7rev), EC 2.1.1.163
   S-Adenosyl-L-homocysteine + proton + Menaquinone 7 -> 2-Demethylmenaquinone 7 + S-Adenosyl-L-methionine  (cytoplasm)

10. 1,4-dihydroxy-2-naphthoate polyprenyltransferase (DHNAOT7), EC 2.5.1.74
   2-Demethylmenaquinone 7 + Carbon dioxide + Nicotinamide adenine dinucleotide - reduced + Diphosphate -> 1,4-Dihydroxy-2-naphthoate + all-trans-Heptaprenyl diphosphate + Nicotinamide adenine dinucleotide  (cytoplasm)

11. 1,4-dihydroxy-2-naphthoate octaprenyltransferase (DHNAOT4), EC 2.5.1.74
   1,4-Dihydroxy-2-naphthoate + proton + all-trans-Octaprenyl diphosphate -> 2-Demethylmenaquinol 8 + Carbon dioxide + Diphosphate  (cytoplasm)

12. S-adenosylmethione:2-demthylmenaquinole methyltransferase (menaquinone 8) (AMMQLT8), EC 2.1.1.163
   2-Demethylmenaquinol 8 + S-Adenosyl-L-methionine -> S-Adenosyl-L-homocysteine + proton + Menaquinol 8  (cytoplasm)